A KEGG organism pathway
Organism: Sphaerobacter thermophilus (Prokaryotes > Bacteria > Thermomicrobiota > Sphaerobacter) (part 1 of 2)
The steps and any description are KEGG's general ones. This genome's genes are matched to them by orthology.

[Reaction sequence 1]
Step 1: beta-D-Glucose 6-phosphate <=> D-Glucono-1,5-lactone 6-phosphate. beta-D-Glucose 6-phosphate + NADP+ <=> D-Glucono-1,5-lactone 6-phosphate + NADPH + H+ (R02736, EC 1.1.1.363, 1.1.1.49). Catalysed by glucose-6-phosphate 1-dehydrogenase: Sthe_2436. Alternatively: beta-D-Glucose 6-phosphate + NAD+ <=> D-Glucono-1,5-lactone 6-phosphate + NADH + H+ (R10907, EC 1.1.1.363). Catalysed by glucose-6-phosphate 1-dehydrogenase: Sthe_2436.
Step 2: D-Glucono-1,5-lactone 6-phosphate <=> 6-Phospho-D-gluconate. D-Glucono-1,5-lactone 6-phosphate + H2O <=> 6-Phospho-D-gluconate (R02035, EC 3.1.1.31). Catalysed by 6-phosphogluconolactonase: Sthe_2438.
Step 3: 6-Phospho-D-gluconate <=> D-Ribulose 5-phosphate. 6-Phospho-D-gluconate + NADP+ <=> D-Ribulose 5-phosphate + CO2 + NADPH + H+ (R01528, EC 1.1.1.44). Catalysed by 6-phosphogluconate dehydrogenase: Sthe_2435. Alternatively: 6-Phospho-D-gluconate + NAD+ <=> D-Ribulose 5-phosphate + CO2 + NADH + H+ (R10221, EC 1.1.1.343). Catalysed by 6-phosphogluconate dehydrogenase: Sthe_2435.
Step 4: D-Ribulose 5-phosphate <=> D-Xylulose 5-phosphate (R01529, EC 5.1.3.1). Catalysed by ribulose-phosphate 3-epimerase: Sthe_1685.
Step 5: From the product of step 3: D-Ribulose 5-phosphate <=> D-Ribose 5-phosphate. D-Ribose 5-phosphate <=> D-Ribulose 5-phosphate (R01056, EC 5.3.1.6). Catalysed by ribose 5-phosphate isomerase A: Sthe_1758.
Step 6: D-Ribose 5-phosphate + D-Xylulose 5-phosphate <=> Sedoheptulose 7-phosphate + D-Glyceraldehyde 3-phosphate. Sedoheptulose 7-phosphate + D-Glyceraldehyde 3-phosphate <=> D-Ribose 5-phosphate + D-Xylulose 5-phosphate (R01641, EC 2.2.1.1). Catalysed by transketolase: Sthe_1759, Sthe_1760.
Step 7: Sedoheptulose 7-phosphate + D-Glyceraldehyde 3-phosphate <=> D-Erythrose 4-phosphate + D-Fructose 6-phosphate (R08575, EC 2.2.1.2). Catalysed by transaldolase / glucose-6-phosphate isomerase: Sthe_2434.
Step 8: D-Erythrose 4-phosphate + D-Xylulose 5-phosphate <=> D-Fructose 6-phosphate + D-Glyceraldehyde 3-phosphate. D-Fructose 6-phosphate + D-Glyceraldehyde 3-phosphate <=> D-Erythrose 4-phosphate + D-Xylulose 5-phosphate (R01067, EC 2.2.1.1). Catalysed by transketolase: Sthe_1759, Sthe_1760.
Step 9: D-Fructose 6-phosphate <=> alpha-D-Glucose 6-phosphate. alpha-D-Glucose 6-phosphate <=> D-Fructose 6-phosphate (R13199, EC 5.3.1.9). Catalysed by transaldolase / glucose-6-phosphate isomerase: Sthe_2434.
Step 10: alpha-D-Glucose 6-phosphate <=> beta-D-Glucose 6-phosphate (R02739, EC 5.3.1.9). Catalysed by transaldolase / glucose-6-phosphate isomerase: Sthe_2434.

[Reaction sequence 2 (genes listed for only part of it)]
Step 1: CO2 + D-Ribulose 1,5-bisphosphate <=> 3-Phospho-D-glycerate. Reaction R00024. No gene is listed for this step.
Step 2: 3-Phospho-D-glycerate <=> 3-Phospho-D-glyceroyl phosphate. ATP + 3-Phospho-D-glycerate <=> ADP + 3-Phospho-D-glyceroyl phosphate (R01512, EC 2.7.2.3). Catalysed by phosphoglycerate kinase: Sthe_1252.
Step 3: 3-Phospho-D-glyceroyl phosphate <=> D-Glyceraldehyde 3-phosphate. D-Glyceraldehyde 3-phosphate + Orthophosphate + NAD+ <=> 3-Phospho-D-glyceroyl phosphate + NADH + H+ (R01061, EC 1.2.1.12). Catalysed by glyceraldehyde 3-phosphate dehydrogenase (phosphorylating): Sthe_1253.
Step 4: D-Glyceraldehyde 3-phosphate <=> Glycerone phosphate (R01015, EC 5.3.1.1). Catalysed by triosephosphate isomerase (TIM): Sthe_1251.
Step 5: D-Glyceraldehyde 3-phosphate + Glycerone phosphate <=> D-Fructose 1,6-bisphosphate. D-Fructose 1,6-bisphosphate <=> Glycerone phosphate + D-Glyceraldehyde 3-phosphate (R01068, EC 4.1.2.13). Catalysed by fructose-bisphosphate aldolase, class II: Sthe_1951.
Step 6: D-Fructose 1,6-bisphosphate <=> D-Fructose 6-phosphate. D-Fructose 1,6-bisphosphate + H2O <=> D-Fructose 6-phosphate + Orthophosphate (R00762, EC 3.1.3.11). Catalysed by fructose-1,6-bisphosphatase II: Sthe_1002.
Step 7: D-Fructose 6-phosphate + D-Glyceraldehyde 3-phosphate <=> D-Erythrose 4-phosphate + D-Xylulose 5-phosphate. Reaction R01067 (Sthe_1759, Sthe_1760), as in step 8 of reaction sequence 1.
Step 8: D-Erythrose 4-phosphate + Glycerone phosphate <=> Sedoheptulose 1,7-bisphosphate. Sedoheptulose 1,7-bisphosphate <=> Glycerone phosphate + D-Erythrose 4-phosphate (R01829, EC 4.1.2.13). Catalysed by fructose-bisphosphate aldolase, class II: Sthe_1951.
Step 9: From the product of step 7: D-Erythrose 4-phosphate + D-Fructose 6-phosphate <=> Sedoheptulose 7-phosphate + D-Glyceraldehyde 3-phosphate. Reaction R08575 (Sthe_2434), as in step 7 of reaction sequence 1.
Step 10: From the product of step 8: Sedoheptulose 1,7-bisphosphate <=> Sedoheptulose 7-phosphate. Reaction R01845. No gene is listed for this step.
Step 11: Sedoheptulose 7-phosphate + D-Glyceraldehyde 3-phosphate <=> D-Ribose 5-phosphate + D-Xylulose 5-phosphate. Reaction R01641 (Sthe_1759, Sthe_1760), as in step 6 of reaction sequence 1.
Step 12: D-Ribose 5-phosphate <=> D-Ribulose 5-phosphate. Reaction R01056 (Sthe_1758), as in step 5 of reaction sequence 1.
Step 13: From the product of step 11: D-Xylulose 5-phosphate <=> D-Ribulose 5-phosphate. Reaction R01529 (Sthe_1685), as in step 4 of reaction sequence 1.
Step 14: D-Ribulose 5-phosphate <=> D-Ribulose 1,5-bisphosphate. Reaction R01523. No gene is listed for this step.

[Reaction sequence 3 (genes listed for only part of it)]
Step 1: Acetyl-CoA <=> Pyruvate. Reaction R01196 or R10866. No gene is listed for this step.
Step 2: Pyruvate <=> Phosphoenolpyruvate. ATP + Pyruvate + H2O <=> AMP + Phosphoenolpyruvate + Orthophosphate (R00199, EC 2.7.9.2). Catalysed by pyruvate, water dikinase: Sthe_2817, Sthe_2818, Sthe_2819. Alternatively: ATP + Pyruvate + Orthophosphate <=> AMP + Phosphoenolpyruvate + Diphosphate (R00206, EC 2.7.9.1). Catalysed by pyruvate, orthophosphate dikinase: Sthe_0770.
Step 3: Phosphoenolpyruvate <=> Oxaloacetate. Reaction R00345. No gene is listed for this step.
Step 4: Oxaloacetate <=> (S)-Malate. (S)-Malate + NAD+ <=> Oxaloacetate + NADH + H+ (R00342, EC 1.1.1.37). Catalysed by malate dehydrogenase: Sthe_1112.
Step 5: (S)-Malate <=> Fumarate. (S)-Malate <=> Fumarate + H2O (R01082, EC 4.2.1.2). Catalysed by fumarate hydratase subunit alpha: Sthe_0070; fumarate hydratase subunit beta: Sthe_0028; fumarate hydratase, class II: Sthe_2696.
Step 6: Fumarate <=> Succinate. Quinone + Succinate <=> Hydroquinone + Fumarate (R02164, EC 1.3.5.1). Catalysed by succinate dehydrogenase flavoprotein subunit: Sthe_0997; succinate dehydrogenase iron-sulfur subunit: Sthe_0996; succinate dehydrogenase cytochrome b subunit: Sthe_0999; succinate dehydrogenase membrane anchor subunit: Sthe_0998.
Step 7: Succinate <=> Succinyl-CoA. ATP + Succinate + CoA <=> ADP + Orthophosphate + Succinyl-CoA (R00405, EC 6.2.1.5). Catalysed by succinyl-CoA synthetase alpha subunit: Sthe_1784, Sthe_1790; succinyl-CoA synthetase beta subunit: Sthe_1783.
Step 8: Succinyl-CoA <=> 2-Oxoglutarate. Reaction R01197. No gene is listed for this step.
Step 9: 2-Oxoglutarate <=> Isocitrate. Reaction R00267. No gene is listed for this step.
Step 10: Isocitrate <=> cis-Aconitate. Isocitrate <=> cis-Aconitate + H2O (R01900, EC 4.2.1.3). Catalysed by aconitate hydratase: Sthe_2772.
Step 11: cis-Aconitate <=> Citrate. Citrate <=> cis-Aconitate + H2O (R01325, EC 4.2.1.3). Catalysed by aconitate hydratase: Sthe_2772.
Step 12: Citrate <=> (3S)-Citryl-CoA. Reaction R01322. No gene is listed for this step.
Step 13: (3S)-Citryl-CoA <=> Oxaloacetate + Acetyl-CoA. Reaction R00354. No gene is listed for this step.

[Reaction sequence 4 (genes listed for only part of it)]
Step 1: Phenylacetic acid <=> Phenylacetyl-CoA. ATP + Phenylacetic acid + CoA <=> AMP + Diphosphate + Phenylacetyl-CoA (R02539, EC 6.2.1.30). Catalysed by phenylacetate-CoA ligase: Sthe_2573, Sthe_2823.
Step 2: Phenylacetyl-CoA <=> 2-(1,2-Epoxy-1,2-dihydrophenyl)acetyl-CoA. Phenylacetyl-CoA + Oxygen + NADPH + H+ <=> 2-(1,2-Epoxy-1,2-dihydrophenyl)acetyl-CoA + H2O + NADP+ (R09838, EC 1.14.13.149). Catalysed by ring-1,2-phenylacetyl-CoA epoxidase subunit PaaA: Sthe_2567; ring-1,2-phenylacetyl-CoA epoxidase subunit PaaB: Sthe_2568; ring-1,2-phenylacetyl-CoA epoxidase subunit PaaC: Sthe_2569; ring-1,2-phenylacetyl-CoA epoxidase subunit PaaD: Sthe_2570.
Step 3: 2-(1,2-Epoxy-1,2-dihydrophenyl)acetyl-CoA <=> 2-Oxepin-2(3H)-ylideneacetyl-CoA (R09837, EC 5.3.3.18). Catalysed by 2-(1,2-epoxy-1,2-dihydrophenyl)acetyl-CoA isomerase: Sthe_0725, Sthe_2577.
Step 4: 2-Oxepin-2(3H)-ylideneacetyl-CoA <=> 3-Oxo-5,6-dehydrosuberyl-CoA semialdehyde. Reaction R09836. No gene is listed for this step.
Step 5: 3-Oxo-5,6-dehydrosuberyl-CoA semialdehyde <=> 3-Oxo-5,6-dehydrosuberyl-CoA. Reaction R09820. No gene is listed for this step.
Step 6: 3-Oxo-5,6-dehydrosuberyl-CoA <=> 5-Carboxy-2-pentenoyl-CoA. 3-Oxo-5,6-dehydrosuberyl-CoA + CoA <=> 5-Carboxy-2-pentenoyl-CoA + Acetyl-CoA (R09839, EC 2.3.1.223). Catalysed by 2-(1,2-epoxy-1,2-dihydrophenyl)acetyl-CoA isomerase: Sthe_0725, Sthe_2577.
Step 7: 5-Carboxy-2-pentenoyl-CoA <=> (3S)-3-Hydroxyadipyl-CoA. 5-Carboxy-2-pentenoyl-CoA + H2O <=> (3S)-3-Hydroxyadipyl-CoA (R06942, EC 4.2.1.17). Catalysed by enoyl-CoA hydratase: Sthe_2576.
Step 8: (3S)-3-Hydroxyadipyl-CoA <=> 3-Oxoadipyl-CoA. (3S)-3-Hydroxyadipyl-CoA + NAD+ <=> 3-Oxoadipyl-CoA + NADH + H+ (R06941, EC 1.1.1.157). Catalysed by 3-hydroxybutyryl-CoA dehydrogenase: Sthe_0255, Sthe_1202.
Step 9: 3-Oxoadipyl-CoA <=> Succinyl-CoA. Succinyl-CoA + Acetyl-CoA <=> CoA + 3-Oxoadipyl-CoA (R00829, EC 2.3.1.16). Catalysed by acetyl-CoA acyltransferase: Sthe_2922.

[Reaction sequence 5 (genes listed for only part of it)]
Step 1: Glycine <=> L-Serine. 5,10-Methylenetetrahydrofolate + Glycine + H2O <=> Tetrahydrofolate + L-Serine (R00945, EC 2.1.2.1). Catalysed by glycine hydroxymethyltransferase: Sthe_1283.
Step 2: L-Serine <=> Hydroxypyruvate. Reaction R00588. No gene is listed for this step.
Step 3: Hydroxypyruvate <=> D-Glycerate. D-Glycerate + NAD+ <=> Hydroxypyruvate + NADH + H+ (R01388, EC 1.1.1.26). Catalysed by glyoxylate reductase: Sthe_1212, Sthe_2645.
Step 4: D-Glycerate <=> 2-Phospho-D-glycerate. D-Glycerate + ATP <=> 2-Phospho-D-glycerate + ADP (R08572, EC 2.7.1.165). Catalysed by glycerate 2-kinase: Sthe_0502.
Step 5: 2-Phospho-D-glycerate <=> Phosphoenolpyruvate. 2-Phospho-D-glycerate <=> Phosphoenolpyruvate + H2O (R00658, EC 4.2.1.11). Catalysed by enolase 1/2/3: Sthe_1667.
Step 6: Phosphoenolpyruvate <=> Oxaloacetate. Reaction R00345. No gene is listed for this step.
Step 7: Oxaloacetate <=> (S)-Malate. Reaction R00342 (Sthe_1112), as in step 4 of reaction sequence 3.
Step 8: (S)-Malate <=> L-Malyl-CoA. Reaction R01256. No gene is listed for this step.
Step 9: L-Malyl-CoA <=> Glyoxylate. L-Malyl-CoA <=> Acetyl-CoA + Glyoxylate (R00473, EC 4.1.3.24). Catalysed by malyl-CoA/(S)-citramalyl-CoA lyase: Sthe_2064.
Step 10: Glyoxylate <=> Glycine. Reaction R00588. No gene is listed for this step.

[Reaction sequence 6 (genes listed for only part of it)]
Step 1: Oxaloacetate + Propanoyl-CoA <=> 2-Methylcitrate. 2-Methylcitrate + CoA <=> Propanoyl-CoA + Oxaloacetate + H2O (R00931, EC 2.3.3.5). Catalysed by 2-methylcitrate synthase: Sthe_3481.
Step 2: 2-Methylcitrate <=> 2-Methyl-trans-aconitate. Reaction R11263. No gene is listed for this step.
Step 3: 2-Methyl-trans-aconitate <=> (Z)-But-2-ene-1,2,3-tricarboxylate. Reaction R11264. No gene is listed for this step.
* Alternative to steps 2-3: 2-Methylcitrate <=> (Z)-But-2-ene-1,2,3-tricarboxylate. 2-Methylcitrate <=> (Z)-But-2-ene-1,2,3-tricarboxylate + H2O (R04424, EC 4.2.1.79). Catalysed by 2-methylcitrate dehydratase: Sthe_3372.
Step 4: (Z)-But-2-ene-1,2,3-tricarboxylate <=> (2S,3R)-3-Hydroxybutane-1,2,3-tricarboxylate. (2S,3R)-3-Hydroxybutane-1,2,3-tricarboxylate <=> (Z)-But-2-ene-1,2,3-tricarboxylate + H2O (R04425, EC 4.2.1.99). Catalysed by aconitate hydratase A / 2-methylisocitrate dehydratase: Sthe_2772.
Step 5: (2S,3R)-3-Hydroxybutane-1,2,3-tricarboxylate <=> Succinate. Reaction R00409. No gene is listed for this step.
Step 6: Succinate <=> Fumarate. Reaction R02164 (Sthe_0997, Sthe_0996, Sthe_0999, Sthe_0998), as in step 6 of reaction sequence 3.
Step 7: Fumarate <=> (S)-Malate. Reaction R01082 (Sthe_0070, Sthe_0028, Sthe_2696), as in step 5 of reaction sequence 3.
Step 8: (S)-Malate <=> Oxaloacetate. Reaction R00342 (Sthe_1112), as in step 4 of reaction sequence 3.

[Reaction sequence 7 (genes listed for only part of it)]
Step 1: 5-Amino-6-(1-D-ribitylamino)uracil <=> 5-Amino-5-(4-hydroxybenzyl)-6-(D-ribitylimino)-5,6-dihydrouracil. Reaction R12161. No gene is listed for this step.
Step 2: 5-Amino-5-(4-hydroxybenzyl)-6-(D-ribitylimino)-5,6-dihydrouracil <=> 7,8-Didemethyl-8-hydroxy-5-deazariboflavin. Reaction R12162. No gene is listed for this step.
Step 3: New starting compound: (2S)-2-Phospholactate <=> (2S)-Lactyl-2-diphospho-5'-guanosine. (2S)-2-Phospholactate + GTP <=> (2S)-Lactyl-2-diphospho-5'-guanosine + Diphosphate (R09397, EC 2.7.7.68). Catalysed by 2-phospho-L-lactate/phosphoenolpyruvate guanylyltransferase: Sthe_2612.
Step 4: (2S)-Lactyl-2-diphospho-5'-guanosine + 7,8-Didemethyl-8-hydroxy-5-deazariboflavin <=> Coenzyme F420-0. 7,8-Didemethyl-8-hydroxy-5-deazariboflavin + (2S)-Lactyl-2-diphospho-5'-guanosine <=> Coenzyme F420-0 + GMP (R09398, EC 2.7.8.28). Catalysed by LPPG:FO 2-phospho-L-lactate transferase: Sthe_2613.
Step 5: Coenzyme F420-0 <=> Coenzyme F420-1. Coenzyme F420-0 + GTP + L-Glutamate <=> Coenzyme F420-1 + GDP + Orthophosphate (R09399, EC 6.3.2.31). Catalysed by coenzyme F420-0:L-glutamate ligase / coenzyme F420-1:gamma-L-glutamate ligase: Sthe_2500.
Step 6: Coenzyme F420-1 <=> Coenzyme F420. Coenzyme F420-1 + GTP + L-Glutamate <=> Coenzyme F420 + GDP + Orthophosphate (R09400, EC 6.3.2.34). Catalysed by coenzyme F420-0:L-glutamate ligase / coenzyme F420-1:gamma-L-glutamate ligase: Sthe_2500.

[Reaction sequence 8 (genes listed for only part of it)]
Step 1: D-Gluconic acid <=> 2-Dehydro-3-deoxy-D-gluconate. Reaction R01538. No gene is listed for this step.
Step 2: 2-Dehydro-3-deoxy-D-gluconate <=> 2-Dehydro-3-deoxy-6-phospho-D-gluconate. ATP + 2-Dehydro-3-deoxy-D-gluconate <=> ADP + 2-Dehydro-3-deoxy-6-phospho-D-gluconate (R01541, EC 2.7.1.45). Catalysed by 2-dehydro-3-deoxygluconokinase: Sthe_3239.
Step 3: 2-Dehydro-3-deoxy-6-phospho-D-gluconate <=> D-Glyceraldehyde 3-phosphate + Pyruvate (R05605, EC 4.1.2.14). Catalysed by 2-dehydro-3-deoxyphosphogluconate aldolase / (4S)-4-hydroxy-2-oxoglutarate aldolase: Sthe_0952.
Step 4: D-Glyceraldehyde 3-phosphate <=> 3-Phospho-D-glyceroyl phosphate. Reaction R01061 (Sthe_1253), as in step 3 of reaction sequence 2.
Step 5: 3-Phospho-D-glyceroyl phosphate <=> 3-Phospho-D-glycerate. Reaction R01512 (Sthe_1252), as in step 2 of reaction sequence 2.

[Reaction sequence 9 (genes listed for only part of it)]
Step 1: Nitrate <=> Nitrite. Reaction R00798. No gene is listed for this step.
Step 2: Nitrite <=> Nitric oxide. Nitric oxide + H2O + Ferricytochrome c <=> Nitrite + Ferrocytochrome c + H+ (R00783, EC 1.7.2.1). Catalysed by nitrite reductase (NO-forming): Sthe_0153. Alternatively: Nitric oxide + H2O + Oxidized azurin <=> Nitrite + Reduced azurin + H+ (R00785, EC 1.7.2.1). Catalysed by nitrite reductase (NO-forming): Sthe_0153.
Step 3: Nitric oxide <=> Nitrous oxide. Reaction R00294. No gene is listed for this step.
Step 4: Nitrous oxide <=> Nitrogen. Nitrogen + 2 Ferricytochrome c + H2O <=> Nitrous oxide + 2 Ferrocytochrome c + 2 H+ (R02804, EC 1.7.2.4). Catalysed by nitrous-oxide reductase: Sthe_0735.

[Reaction sequence 10 (genes listed for only part of it)]
Step 1: 3,4-Dihydroxyphenylacetate <=> 2-Hydroxy-5-carboxymethylmuconate semialdehyde. Reaction R03303. No gene is listed for this step.
Step 2: 2-Hydroxy-5-carboxymethylmuconate semialdehyde <=> 5-Carboxymethyl-2-hydroxymuconate. 2-Hydroxy-5-carboxymethylmuconate semialdehyde + NAD+ + H2O <=> 5-Carboxymethyl-2-hydroxymuconate + NADH + H+ (R04418, EC 1.2.1.60). Catalysed by 5-carboxymethyl-2-hydroxymuconic-semialdehyde dehydrogenase: Sthe_2804.
Step 3: 5-Carboxymethyl-2-hydroxymuconate <=> 5-Carboxy-2-oxohept-3-enedioate. Reaction R04379. No gene is listed for this step.
Step 4: 5-Carboxy-2-oxohept-3-enedioate <=> 2-Hydroxyhepta-2,4-dienedioate. 5-Carboxy-2-oxohept-3-enedioate <=> 2-Hydroxyhepta-2,4-dienedioate + CO2 (R04380, EC 4.1.1.68). Catalysed by 5-oxopent-3-ene-1,2,5-tricarboxylate decarboxylase / 2-hydroxyhepta-2,4-diene-1,7-dioate isomerase: Sthe_2803.
Step 5: 2-Hydroxyhepta-2,4-dienedioate <=> 2-Oxohept-3-enedioate. 2-Oxohept-3-enedioate <=> 2-Hydroxyhepta-2,4-dienedioate (R04134, EC 5.3.3.-). Catalysed by 5-oxopent-3-ene-1,2,5-tricarboxylate decarboxylase / 2-hydroxyhepta-2,4-diene-1,7-dioate isomerase: Sthe_2803.

[Further reactions]
* Acetyl-CoA <=> Malonyl-CoA. ATP + Acetyl-CoA + HCO3- <=> ADP + Orthophosphate + Malonyl-CoA (R00742, EC 6.4.1.2). Catalysed by acetyl-CoA carboxylase, biotin carboxylase subunit: Sthe_0376, Sthe_2814; acetyl-CoA carboxylase carboxyl transferase subunit alpha: Sthe_1840; acetyl-CoA carboxylase carboxyl transferase subunit beta: Sthe_1839; acetyl-CoA carboxylase biotin carboxyl carrier protein: Sthe_0790, Sthe_2810, Sthe_2820; acetyl-CoA/propionyl-CoA/long-chain acyl-CoA carboxylase, biotin carboxylase, biotin carboxyl carrier protein: Sthe_2003.
* 3-Hydroxypropionyl-CoA <=> Propenoyl-CoA. 3-Hydroxypropionyl-CoA <=> Propenoyl-CoA + H2O (R03045, EC 4.2.1.17). Catalysed by enoyl-CoA hydratase: Sthe_2576.
* Propenoyl-CoA <=> Propanoyl-CoA. Propanoyl-CoA + NADP+ <=> Propenoyl-CoA + NADPH + H+ (R00919, EC 1.3.1.-). Catalysed by acrylyl-CoA reductase (NADPH): Sthe_3139.
* Propanoyl-CoA <=> (S)-Methylmalonyl-CoA. ATP + Propanoyl-CoA + HCO3- <=> ADP + Orthophosphate + (S)-Methylmalonyl-CoA (R01859, EC 6.4.1.3). Catalysed by acetyl-CoA/propionyl-CoA/long-chain acyl-CoA carboxylase, biotin carboxylase, biotin carboxyl carrier protein: Sthe_2003.
* (S)-Methylmalonyl-CoA <=> (R)-Methylmalonyl-CoA. (R)-Methylmalonyl-CoA <=> (S)-Methylmalonyl-CoA (R02765, EC 5.1.99.1). Catalysed by methylmalonyl-CoA/ethylmalonyl-CoA epimerase: Sthe_2009.
* (R)-Methylmalonyl-CoA <=> Succinyl-CoA (R00833, EC 5.4.99.2). Catalysed by methylmalonyl-CoA mutase, N-terminal domain: Sthe_1205, Sthe_2008; methylmalonyl-CoA mutase, C-terminal domain: Sthe_1206.
* Propanoyl-CoA <=> L-erythro-3-Methylmalyl-CoA. Propanoyl-CoA + Glyoxylate <=> L-erythro-3-Methylmalyl-CoA (R00934, EC 4.1.3.24). Catalysed by malyl-CoA/(S)-citramalyl-CoA lyase: Sthe_2064.
* (3S)-Citramalyl-CoA <=> Acetyl-CoA + Pyruvate (R00237, EC 4.1.3.25). Catalysed by malyl-CoA/(S)-citramalyl-CoA lyase: Sthe_2064.
* Crotonoyl-CoA <=> (S)-3-Hydroxybutanoyl-CoA. (S)-3-Hydroxybutanoyl-CoA <=> Crotonoyl-CoA + H2O (R03026, EC 4.2.1.17). Catalysed by enoyl-CoA hydratase: Sthe_2576.
* (S)-3-Hydroxybutanoyl-CoA <=> Acetoacetyl-CoA. (S)-3-Hydroxybutanoyl-CoA + NAD+ <=> Acetoacetyl-CoA + NADH + H+ (R01975, EC 1.1.1.35). Catalysed by 3-hydroxyacyl-CoA dehydrogenase: Sthe_1473, Sthe_2923.
* Acetoacetyl-CoA <=> Acetyl-CoA. 2 Acetyl-CoA <=> CoA + Acetoacetyl-CoA (R00238, EC 2.3.1.16, 2.3.1.9). Catalysed by acetyl-CoA C-acetyltransferase: Sthe_0112; acetyl-CoA acyltransferase: Sthe_2922.
* Catechol <=> 2-Hydroxymuconate semialdehyde. Catechol + Oxygen <=> 2-Hydroxymuconate semialdehyde (R00816, EC 1.13.11.2). Catalysed by catechol 2,3-dioxygenase: Sthe_1119; catechol 2,3-dioxygenase: Sthe_2979.
* 4-Methylcatechol <=> 2-Hydroxy-5-methyl-cis,cis-muconic semialdehyde. 4-Methylcatechol + Oxygen <=> 2-Hydroxy-5-methyl-cis,cis-muconic semialdehyde (R05295, EC 1.13.11.2). Catalysed by catechol 2,3-dioxygenase: Sthe_1119; catechol 2,3-dioxygenase: Sthe_2979.
* (2S)-Ethylmalonyl-CoA <=> (2R)-Ethylmalonyl-CoA (R09979, EC 5.1.99.1). Catalysed by methylmalonyl-CoA/ethylmalonyl-CoA epimerase: Sthe_2009.
* Oxaloacetate + Acetyl-CoA <=> Citrate. Citrate + CoA <=> Acetyl-CoA + H2O + Oxaloacetate (R00351, EC 2.3.3.1, 2.3.3.5). Catalysed by citrate synthase: Sthe_0650, Sthe_3481.
* 2-Oxoglutarate <=> L-Glutamate. L-Glutamate + NADP+ + H2O <=> 2-Oxoglutarate + Ammonia + NADPH + H+ (R00248, EC 1.4.1.3). Catalysed by glutamate dehydrogenase (NAD(P)+): Sthe_1648, Sthe_1942.
* (S)-2-Hydroxyglutarate <=> 2-Oxoglutarate. (S)-2-Hydroxyglutarate + Quinone <=> 2-Oxoglutarate + Hydroquinone (R12217, EC 1.1.5.13). Catalysed by (S)-2-hydroxyglutarate dehydrogenase: Sthe_1858.
* trans-Cinnamate <=> cis-3-(3-Carboxyethenyl)-3,5-cyclohexadiene-1,2-diol. trans-Cinnamate + Oxygen + NADH + H+ <=> cis-3-(3-Carboxyethenyl)-3,5-cyclohexadiene-1,2-diol + NAD+ (R06783, EC 1.14.12.19). Catalysed by 3-phenylpropionate/trans-cinnamate dioxygenase ferredoxin reductase component: Sthe_3232; 3-phenylpropionate/trans-cinnamate dioxygenase ferredoxin component: Sthe_3233.
* 5,10-Methylenetetrahydromethanopterin <=> 5-Methyl-5,6,7,8-tetrahydromethanopterin. 5,10-Methylenetetrahydromethanopterin + Reduced coenzyme F420 <=> 5-Methyl-5,6,7,8-tetrahydromethanopterin + Coenzyme F420 (R04464, EC 1.5.98.2). Catalysed by 5,10-methylenetetrahydromethanopterin reductase: Sthe_2316, Sthe_2879.
* Acetate <=> Acetyl-CoA. ATP + Acetate + CoA <=> AMP + Diphosphate + Acetyl-CoA (R00235, EC 6.2.1.1). Catalysed by acetyl-CoA synthetase: Sthe_1581, Sthe_2025, Sthe_2381, Sthe_3523.
* Formate + Tetrahydrofolate <=> 10-Formyltetrahydrofolate. Tetrahydrofolate + Formate + ATP <=> ADP + Orthophosphate + 10-Formyltetrahydrofolate (R00943, EC 6.3.4.3). Catalysed by formate--tetrahydrofolate ligase: Sthe_1305.
* 10-Formyltetrahydrofolate <=> 5,10-Methenyltetrahydrofolate. 5,10-Methenyltetrahydrofolate + H2O <=> 10-Formyltetrahydrofolate + H+ (R01655, EC 3.5.4.9). Catalysed by methylenetetrahydrofolate dehydrogenase (NADP+) / methenyltetrahydrofolate cyclohydrolase: Sthe_1304.
* 5,10-Methenyltetrahydrofolate <=> 5,10-Methylenetetrahydrofolate. 5,10-Methylenetetrahydrofolate + NADP+ <=> 5,10-Methenyltetrahydrofolate + NADPH (R01220, EC 1.5.1.5). Catalysed by methylenetetrahydrofolate dehydrogenase (NADP+) / methenyltetrahydrofolate cyclohydrolase: Sthe_1304.
* 5,10-Methylenetetrahydrofolate <=> 5-Methyltetrahydrofolate. 5-Methyltetrahydrofolate + NAD+ <=> 5,10-Methylenetetrahydrofolate + NADH + H+ (R07168, EC 1.5.1.54). Catalysed by methylenetetrahydrofolate reductase (NADH): Sthe_2714.
* Maleamate <=> Maleic acid. Maleic acid + Ammonia <=> Maleamate + H2O (R03540, EC 3.5.1.107). Catalysed by maleamate amidohydrolase: Sthe_2930.
* (2R)-3-Sulfolactate <=> 3-Sulfopyruvate. (2R)-3-Sulfolactate + NAD+ <=> 3-Sulfopyruvate + NADH + H+ (R07136, EC 1.1.1.37). Catalysed by malate dehydrogenase: Sthe_1112.
* D-Glyceraldehyde <=> D-Glycerate. D-Glyceraldehyde + H2O + Oxidized ferredoxin <=> D-Glycerate + H+ + Reduced ferredoxin (R08571, EC 1.2.7.5). Catalysed by aldehyde:ferredoxin oxidoreductase: Sthe_3386.
* L-Aspartate <=> 4-Phospho-L-aspartate. ATP + L-Aspartate <=> ADP + 4-Phospho-L-aspartate (R00480, EC 2.7.2.4). Catalysed by aspartate kinase: Sthe_2674.
* 4-Phospho-L-aspartate <=> L-Aspartate 4-semialdehyde. L-Aspartate 4-semialdehyde + Orthophosphate + NADP+ <=> 4-Phospho-L-aspartate + NADPH + H+ (R02291, EC 1.2.1.11). Catalysed by aspartate-semialdehyde dehydrogenase: Sthe_1549.
* L-Ribulose 5-phosphate <=> D-Xylulose 5-phosphate (R05850, EC 5.1.3.4). Catalysed by L-ribulose-5-phosphate 4-epimerase: Sthe_1348.
* D-Fructose 6-phosphate <=> D-Fructose 1,6-bisphosphate. ATP + D-Fructose 6-phosphate <=> ADP + D-Fructose 1,6-bisphosphate (R00756, EC 2.7.1.11). Catalysed by ATP-dependent phosphofructokinase / diphosphate-dependent phosphofructokinase: Sthe_0688, Sthe_1343.
* Oxaloacetate <=> Phosphoenolpyruvate. ATP + Oxaloacetate <=> ADP + Phosphoenolpyruvate + CO2 (R00341, EC 4.1.1.49). Catalysed by phosphoenolpyruvate carboxykinase (ATP): Sthe_1319.
* Thiosulfate <=> Tetrathionate. 2 Thiosulfate + Decylubiquinone <=> Tetrathionate + Decylubiquinol (R07177, EC 1.8.5.2). Catalysed by thiosulfate dehydrogenase (quinone) large subunit: Sthe_0097, Sthe_0154, Sthe_2605.

Name of this pathway: Microbial metabolism in diverse environments - Sphaerobacter thermophilus
KEGG pathway sti01120
Class: Pathway map
